Purine synthesis in Clostridium botulinum A str ATCC 19397
Subsystem of AGORA2 Clostridium botulinum A str ATCC 19397, a genome-scale metabolic model of Clostridium botulinum A str ATCC 19397, version 2.01. It holds 11 reactions and 10 genes.

- N6-(1,2-Dicarboxyethyl)-AMP <-> AMP + Fumarate in the cytosol. adenylsuccinate lyase (EC 4.3.2.2), encoded by 441770.4.peg.2104.
- (S)-2-[5-Amino-1-(5-phospho-D-ribosyl)imidazole-4-carboxamido]succinate <-> 5-Amino-1-(5-Phospho-D-ribosyl)imidazole-4-carboxamide + Fumarate in the cytosol. adenylosuccinate lyase (EC 4.3.2.2), encoded by 441770.4.peg.2104.
- 10-Formyltetrahydrofolate + 5-Amino-1-(5-Phospho-D-ribosyl)imidazole-4-carboxamide <-> 5-Formamido-1-(5-phospho-D-ribosyl)imidazole-4-carboxamide + 5,6,7,8-Tetrahydrofolate in the cytosol. Phosphoribosylaminoimidazolecarboxamide Formyltransferase (EC 2.1.2.3), encoded by 441770.6.2748_12.peg.
- H2O + IMP <-> 5-Formamido-1-(5-phospho-D-ribosyl)imidazole-4-carboxamide in the cytosol. IMP Cyclohydrolase (EC 2.1.2.3, 3.5.4.10), encoded by 441770.6.2748_12.peg.
- L-glutamine + H2O + 5-Phospho-alpha-D-ribose 1-diphosphate -> L-glutamate + Diphosphate + 5-Phospho-beta-D-ribosylamine in the cytosol. Glutamine Phosphoribosyldiphosphate Amidotransferase (EC 2.4.2.14), encoded by 441770.6.2751.peg or 441770.6.2785.peg.
- ATP + Glycine + 5-Phospho-beta-D-ribosylamine -> ADP + N1-(5-Phospho-D-ribosyl)glycinamide + H+ + phosphate in the cytosol. phosphoribosylglycinamide synthetase (EC 6.3.4.13), encoded by 441770.6.2747.peg.
- 10-Formyltetrahydrofolate + N1-(5-Phospho-D-ribosyl)glycinamide -> N2-Formyl-N1-(5-phospho-D-ribosyl)glycinamide + H+ + 5,6,7,8-Tetrahydrofolate in the cytosol. phosphoribosylglycinamide formyltransferase, irreversible (EC 2.1.2.2), encoded by 441770.6.2749_3.peg.
- ATP + N2-Formyl-N1-(5-phospho-D-ribosyl)glycinamide + L-glutamine + H2O -> ADP + 2-(Formamido)-N1-(5-phospho-D-ribosyl)acetamidine + L-glutamate + H+ + phosphate in the cytosol. Phosphoribosylformylglycinamidine Synthase (EC 6.3.5.3), encoded by 441770.6.2431_5_6.peg or 441770.6.2431_5_6.peg.
- ATP + 2-(Formamido)-N1-(5-phospho-D-ribosyl)acetamidine -> ADP + 5-amino-1-(5-phospho-D-ribosyl)imidazole + 2 H+ + phosphate in the cytosol. phosphoribosylaminoimidazole synthase (EC 6.3.3.1), encoded by 441770.6.2750_8.peg.
- 5-amino-1-(5-phospho-D-ribosyl)imidazole + ATP + Bicarbonate -> 5-amino-1-(5-phospho-D-ribosyl)imidazole-4-carboxylate + ADP + H+ + phosphate in the cytosol. Phosphoribosylaminoimidazole carboxylase (EC 4.1.1.21), encoded by 441770.6.2753_22.peg.
- 5-amino-1-(5-phospho-D-ribosyl)imidazole-4-carboxylate + L-aspartate + ATP -> (S)-2-[5-Amino-1-(5-phospho-D-ribosyl)imidazole-4-carboxamido]succinate + ADP + H+ + phosphate in the cytosol. phosphoribosylaminoimidazolesuccinocarboxamide synthase (EC 6.3.2.6), encoded by 441770.6.2752_10.peg.